blankName (saracardoso/Metabolic_Models): Drug metabolism (part 2 of 4)
Organism: Homo sapiens
572 reactions and 55 genes.

146. 6CSMVitr (MAR12914)
   6'-beta-carboxy-simvastatin-lactone form [cytosol] → 6'-beta-carboxy-simvastatin-lactone form [endoplasmic reticulum] Closed in the default model.

147. 6HMSMVitr (MAR12917)
   6'-beta-hydroxy-methyl-simvastatin-lactone form [cytosol] → 6'-beta-hydroxy-methyl-simvastatin-lactone form [endoplasmic reticulum] Closed in the default model.

148. 6OHFVSitr (MAR12921)
   6-hydroxy-fluvastatin [cytosol] → 6-hydroxy-fluvastatin [endoplasmic reticulum] Closed in the default model.

149. 6OHFVSGLUitr (MAR12922)
   6-hydroxy-fluvastatin-glucuronide [cytosol] → 6-hydroxy-fluvastatin-glucuronide [endoplasmic reticulum] Closed in the default model.

150. AM1ACCSitr (MAR12929)
   AM1Ac (cyclosporine) [cytosol] → AM1Ac (cyclosporine) [endoplasmic reticulum] Closed in the default model.

151. AM1CGLCitr (MAR12933)
   AM1c-glucuronide (cyclosporine) [cytosol] → AM1c-glucuronide (cyclosporine) [endoplasmic reticulum] Closed in the default model.

152. CARIBUPGLU_Sitr (MAR12937)
   S-carboxy ibuprofen glucuronide [cytosol] → S-carboxy ibuprofen glucuronide [endoplasmic reticulum] Closed in the default model.

153. CRVSM31itr (MAR12942)
   cerivastatin-M31 [cytosol] → cerivastatin-M31 [endoplasmic reticulum] Closed in the default model.

154. DEOXFVSitx (MAR12944)
   deoxy-fluvastatin-dinor [cytosol] → deoxy-fluvastatin-dinor [peroxisome] Closed in the default model.

155. DESFVSitr (MAR12945)
   N-desisopropyl-fluvastatin [cytosol] → N-desisopropyl-fluvastatin [endoplasmic reticulum] Closed in the default model.

156. EPOXTACitr (MAR12947)
   31-O-Desmethyl,19-Hydroxy,37, 39-Epoxy-tacrolimus [cytosol] → 31-O-Desmethyl,19-Hydroxy,37, 39-Epoxy-tacrolimus [endoplasmic reticulum] Closed in the default model.

157. FVSTETitr (MAR12950)
   des-isopropyl-dihydro-fluvastatin-tetranor [cytosol] → des-isopropyl-dihydro-fluvastatin-tetranor [endoplasmic reticulum] Closed in the default model.

158. glucuronidation of des-isopropyl-dihydro-fluvastatin-tetranor (MAR12721)
   UDP-glucuronate + des-isopropyl-dihydro-fluvastatin-tetranor → H+ + UDP + des-isopropyl-dihydro-fluvastatin-tetranor-glucuronide  (endoplasmic reticulum)
   Evidence: PMID 8104114 Closed in the default model.

159. FVSTETGLUitr (MAR12951)
   des-isopropyl-dihydro-fluvastatin-tetranor-glucuronide [cytosol] → des-isopropyl-dihydro-fluvastatin-tetranor-glucuronide [endoplasmic reticulum] Closed in the default model.

160. GLC3MEACPitr (MAR12952)
   glucuronide-conjugate of 3-methoxy-acetaminophen [cytosol] → glucuronide-conjugate of 3-methoxy-acetaminophen [endoplasmic reticulum] Closed in the default model.

161. GTACMPitr (MAR12954)
   glucuronide-thiomethyl-acetaminophen conjugate [cytosol] → glucuronide-thiomethyl-acetaminophen conjugate [endoplasmic reticulum] Closed in the default model.

162. LSTN1GLUCitr (MAR12958)
   Losartan-N1-glucuronide [cytosol] → Losartan-N1-glucuronide [endoplasmic reticulum] Closed in the default model.

163. LSTNM1itr (MAR12960)
   Losartan-M1 [cytosol] → Losartan-M1 [endoplasmic reticulum] Closed in the default model.

164. LSTNM2itr (MAR12961)
   Losartan-M2 [cytosol] → Losartan-M2 [endoplasmic reticulum] Closed in the default model.

165. LSTNM4itr (MAR12962)
   Losartan-M4 (glucuronide derivative) [cytosol] → Losartan-M4 (glucuronide derivative) [endoplasmic reticulum] Closed in the default model.

166. LSTNM5itr (MAR12963)
   Losartan-M5 [cytosol] → Losartan-M5 [endoplasmic reticulum] Closed in the default model.

167. NDERSVitr (MAR12970)
   N-desmethyl-rosuvastatin [cytosol] → N-desmethyl-rosuvastatin [endoplasmic reticulum] Closed in the default model.

168. PTVSTM3itr (MAR12978)
   pitavastatin-M3 [cytosol] → pitavastatin-M3 [endoplasmic reticulum] Closed in the default model.

169. RSVLACitr (MAR12981)
   rosuvastatin-5S-lactone [cytosol] → rosuvastatin-5S-lactone [endoplasmic reticulum] Closed in the default model.

170. TMDM3itr (MAR12988)
   Torasemide-M3 [cytosol] → Torasemide-M3 [endoplasmic reticulum] Closed in the default model.

171. TMDM5itr (MAR12989)
   Torasemide-M5 [cytosol] → Torasemide-M5 [endoplasmic reticulum] Closed in the default model.

172. TSACMGLUCitr (MAR12990)
   thiomethyl-sulphoxide-acetaminophen-glucuronide [cytosol] → thiomethyl-sulphoxide-acetaminophen-glucuronide [endoplasmic reticulum] Closed in the default model.

173. H2O2itr (MAR13002)
   H2O2 [endoplasmic reticulum] → H2O2 [cytosol]
   MetaNetX MNXR98640 Closed in the default model.

174. UDPRIBc (MAR13003)
   H2O + NAD+ + UDP-glucuronate → CO2 + NADH + udp-ribose  (cytosol) Closed in the default model.

175. PAPSitr (MAR13005)
   PAPS [endoplasmic reticulum] → PAPS [cytosol] Closed in the default model.

176. sulphation of acetaminophen in hepatocytes (MAR12468), EC 2.8.2.1
   PAPS + acetaminophen/paracetamol → H+ + PAP + sulphate-conjugate-acetaminophen  (cytosol)
   Genes: SULT1A1
   Evidence: PMID 2088871, 11535246, 9194521, 11215692 Closed in the default model.

177. efflux of acetaminophen-sulphate into hepatic vein (MAR12850)
   ATP [cytosol] + H2O [cytosol] + sulphate-conjugate-acetaminophen [cytosol] → ADP [cytosol] + H+ [cytosol] + Pi [cytosol] + sulphate-conjugate-acetaminophen [extracellular]
   Genes: ABCC3 or ABCC4
   Evidence: PMID 17640958 Closed in the default model.

178. conjugation of cyclosporine with sulphate for excretion in hepatocytes (MAR12552)
   PAPS + cyclosporine → H+ + PAP + cyclosporine-sulphate  (cytosol)
   Evidence: PMID 8361996 Closed in the default model.

179. efflux of cyclosporine-sulphate into bile (MAR12553)
   ATP [cytosol] + H2O [cytosol] + cyclosporine-sulphate [cytosol] → ADP [cytosol] + H+ [cytosol] + Pi [cytosol] + cyclosporine-sulphate [extracellular]
   Evidence: PMID 8361996, 8595701, 3276417, 1788988 Closed in the default model.

180. efflux of cyclosporine-sulphate into hepatic vein (MAR12554)
   cyclosporine-sulphate [cytosol] → cyclosporine-sulphate [extracellular]
   Evidence: PMID 8361996, 8595701, 3276417, 1788988 Closed in the default model.

181. sulphation of thiomethyl-acetaminophen conjugate in hepatocytes (MAR12848)
   PAPS + thiomethyl-conjugate-acetaminophen → H+ + PAP + sulphate-conjugate of thiomethyl-acetaminophen  (cytosol)
   Evidence: PMID 1026559 Closed in the default model.

182. efflux of sulphate-thiomethyl-acetaminophen conjugate into hepatic vein (MAR12849)
   ATP [cytosol] + H2O [cytosol] + sulphate-conjugate of thiomethyl-acetaminophen [cytosol] → ADP [cytosol] + H+ [cytosol] + Pi [cytosol] + sulphate-conjugate of thiomethyl-acetaminophen [extracellular]
   Evidence: PMID 1026559, 11215692 Closed in the default model.

183. sulphation of thiomethyl-sulphoxide-conjugate of acetaminophen in hepatocytes (MAR12874)
   PAPS + thiomethyl-sulphoxide-conjugate-acetaminophen → H+ + PAP + thiomethyl-sulphoxide-acetaminophen-sulphate  (cytosol)
   Evidence: PMID 1026559 Closed in the default model.

184. efflux of thiomethyl-sulphoxide-acetaminophen-sulphate into hepatic vein (MAR12875)
   ATP [cytosol] + H2O [cytosol] + thiomethyl-sulphoxide-acetaminophen-sulphate [cytosol] → ADP [cytosol] + H+ [cytosol] + Pi [cytosol] + thiomethyl-sulphoxide-acetaminophen-sulphate [extracellular]
   Evidence: PMID 1026559, 11215692 Closed in the default model.

185. oxidation of tacrolimus in hepatocytes (MAR12308), EC 1.14.13.-, 1.14.14.1
   H+ + NADPH + O2 + Tacrolimus → H2O + NADP+ + 12-HT or M-VI, 12-hydroxy tacrolimus  (endoplasmic reticulum)
   Genes: CYP3A5 or CYP3A4
   Evidence: PMID 16501005, 12190331, 7536652, 1382896, 17965516 Closed in the default model.

186. 12HTACRitr (MAR12876)
   12-HT or M-VI, 12-hydroxy tacrolimus [endoplasmic reticulum] → 12-HT or M-VI, 12-hydroxy tacrolimus [cytosol] Closed in the default model.

187. efflux of 12-hydroxy tacrolimus into intestinal lumen by ABC transporter (MAR12309)
   ATP [cytosol] + H2O [cytosol] + 12-HT or M-VI, 12-hydroxy tacrolimus [cytosol] → ADP [cytosol] + H+ [cytosol] + Pi [cytosol] + 12-HT or M-VI, 12-hydroxy tacrolimus [extracellular]
   Evidence: PMID 12190331 Closed in the default model.

188. exit of 12-hydroxy tacrolimus into portal blood (MAR12310)
   12-HT or M-VI, 12-hydroxy tacrolimus [cytosol] → 12-HT or M-VI, 12-hydroxy tacrolimus [extracellular]
   Evidence: PMID 12676880, 8732283, 12676880 Closed in the default model.

189. demethylation of 13-O-desmethyl-tacrolimus to 13,31-O-Didesmethyl-tacrolimus in hepatocytes (MAR12311)
   H+ + SAH + 13-O-desmethyl tacrolimus, 13-DMT or M-I → SAM + 13,31-O-Didesmethyl-tacrolimus  (endoplasmic reticulum)
   Evidence: PMID 12190331, 7536652, 17965516 Closed in the default model.

190. 13HTACRitr (MAR12877)
   13,31-O-Didesmethyl-tacrolimus [endoplasmic reticulum] → 13,31-O-Didesmethyl-tacrolimus [cytosol] Closed in the default model.

191. efflux of 13,31-O-Didesmethyl-tacrolimus into bile (MAR12313)
   ATP [cytosol] + H2O [cytosol] + 13,31-O-Didesmethyl-tacrolimus [cytosol] → ADP [cytosol] + H+ [cytosol] + Pi [cytosol] + 13,31-O-Didesmethyl-tacrolimus [extracellular]
   Evidence: PMID 10348790, 17965516, 12190331, 7534100 Closed in the default model.

192. exit of 13,31-O-Didesmethyl-tacrolimus into hepatic vein (MAR12314)
   13,31-O-Didesmethyl-tacrolimus [cytosol] → 13,31-O-Didesmethyl-tacrolimus [extracellular]
   Evidence: PMID 10348790, 17965516, 12190331, 7534100 Closed in the default model.

193. demethylation of 31-O-desmethyl-tacrolimus to 13,31-O-Didesmethyl-tacrolimus in hepatocytes (MAR12312)
   H+ + SAH + 31-DMT or M-II, 31-O-desmethyl tacrolimus → SAM + 13,31-O-Didesmethyl-tacrolimus  (endoplasmic reticulum)
   Evidence: PMID 12190331, 7536652, 17965516 Closed in the default model.

194. demthylation of tacrolimus to 13-O-desmethyl tacrolimus in hepatocytes (MAR12315)
   H+ + SAH + Tacrolimus → SAM + 13-O-desmethyl tacrolimus, 13-DMT or M-I  (endoplasmic reticulum)
   Evidence: PMID 16501005, 12190331, 7536652, 1382896 Closed in the default model.

195. demthylation of 13-O-desmethyl tacrolimus to 13,15-O-didesmethyl tacrolimus in hepatocytes (MAR12322)
   H+ + SAH + 13-O-desmethyl tacrolimus, 13-DMT or M-I → SAM + 13,15-O-didesmethyl tacrolimus  (endoplasmic reticulum)
   Evidence: PMID 16501005, 12190331, 7536652, 1382896 Closed in the default model.

196. 1513TACRitr (MAR12879)
   13,15-O-didesmethyl tacrolimus [endoplasmic reticulum] → 13,15-O-didesmethyl tacrolimus [cytosol] Closed in the default model.

197. efflux of 13,15-O-didesmethyl tacrolimus into intestinal lumen by ABC transporter (MAR12323)
   ATP [cytosol] + H2O [cytosol] + 13,15-O-didesmethyl tacrolimus [cytosol] → ADP [cytosol] + H+ [cytosol] + Pi [cytosol] + 13,15-O-didesmethyl tacrolimus [extracellular]
   Evidence: PMID 12190331 Closed in the default model.

198. exit of 13,15-O-didesmethyl tacrolimus into portal blood (MAR12324)
   13,15-O-didesmethyl tacrolimus [cytosol] → 13,15-O-didesmethyl tacrolimus [extracellular]
   Evidence: PMID 12676880, 8732283, 12676880 Closed in the default model.

199. 13DMTitr (MAR13007)
   13-O-desmethyl tacrolimus, 13-DMT or M-I [endoplasmic reticulum] → 13-O-desmethyl tacrolimus, 13-DMT or M-I [cytosol] Closed in the default model.

200. efflux of 13-O-desmethyl tacrolimus into intestinal lumen by ABC transporter (MAR12316)
   ATP [cytosol] + H2O [cytosol] + 13-O-desmethyl tacrolimus, 13-DMT or M-I [cytosol] → ADP [cytosol] + H+ [cytosol] + Pi [cytosol] + 13-O-desmethyl tacrolimus, 13-DMT or M-I [extracellular]
   Evidence: PMID 12190331 Closed in the default model.

201. exit of 13-O-desmethyl tacrolimus into portal blood (MAR12317)
   13-O-desmethyl tacrolimus, 13-DMT or M-I [cytosol] → 13-O-desmethyl tacrolimus, 13-DMT or M-I [extracellular]
   Evidence: PMID 12676880, 8732283, 12676880 Closed in the default model.

202. oxidation of 4-OH-midazolam to 1,4-Dihydroxy-midazolam in hepatocytes (MAR12318), EC 1.14.13.-, 1.14.14.1
   H+ + NADPH + O2 + 4-OH-midazolam → H2O + NADP+ + 1,4-Dihydroxy-midazolam  (endoplasmic reticulum)
   Genes: CYP3A5 or CYP3A4
   Evidence: PMID 8689807, 3196361, 8185679, 18256203, 17635335 Closed in the default model.

203. 14HMDZitr (MAR12878)
   1,4-Dihydroxy-midazolam [endoplasmic reticulum] → 1,4-Dihydroxy-midazolam [cytosol] Closed in the default model.

204. efflux of 1,4-Dihydroxy-midazolam into hepatic vein (MAR12320)
   1,4-Dihydroxy-midazolam [cytosol] → 1,4-Dihydroxy-midazolam [extracellular]
   Evidence: PMID 18256203, 7199324 Closed in the default model.

205. oxidation of 1-OH-midazolam to 1,4-Dihydroxy-midazolam in hepatocytes (MAR12319), EC 1.14.13.-, 1.14.14.1
   H+ + NADPH + O2 + 1'-OH-midazolam → H2O + NADP+ + 1,4-Dihydroxy-midazolam  (endoplasmic reticulum)
   Genes: CYP3A5 or CYP3A4
   Evidence: PMID 8689807, 3196361, 8185679, 18256203, 17635335 Closed in the default model.

206. demthylation of 15-O-desmethyl tacrolimus to 13,15-O-didesmethyl tacrolimus in hepatocytes (MAR12321)
   H+ + SAH + 15-DMT or M-III, 15-O-desmethyl tacrolimus → SAM + 13,15-O-didesmethyl tacrolimus  (endoplasmic reticulum)
   Evidence: PMID 12190331, 7536652, 17965516 Closed in the default model.

207. demethylation of 15-O-desmethyl tacrolimus to 15, 31-O-Didesmethyl-tacrolimus in hepatocytes (MAR12325)
   H+ + SAH + 15-DMT or M-III, 15-O-desmethyl tacrolimus → SAM + 15,31-O-Didesmethyl-tacrolimus  (endoplasmic reticulum)
   Evidence: PMID 12190331, 7536652, 17965516 Closed in the default model.

208. 1531TACRitr (MAR12880)
   15,31-O-Didesmethyl-tacrolimus [endoplasmic reticulum] → 15,31-O-Didesmethyl-tacrolimus [cytosol] Closed in the default model.

209. efflux of 15, 31-O-Didesmethyl-tacrolimus into bile (MAR12326)
   ATP [cytosol] + H2O [cytosol] + 15,31-O-Didesmethyl-tacrolimus [cytosol] → ADP [cytosol] + H+ [cytosol] + Pi [cytosol] + 15,31-O-Didesmethyl-tacrolimus [extracellular]
   Evidence: PMID 10348790, 17965516, 12190331, 7534100 Closed in the default model.

210. exit of 15, 31-O-Didesmethyl-tacrolimus into hepatic vein (MAR12327)
   15,31-O-Didesmethyl-tacrolimus [cytosol] → 15,31-O-Didesmethyl-tacrolimus [extracellular]
   Evidence: PMID 10348790, 17965516, 12190331, 7534100 Closed in the default model.

211. demethylation of 31-O-desmethyl tacrolimus to 15, 31-O-Didesmethyl-tacrolimus in hepatocytes (MAR12328)
   H+ + SAH + 31-DMT or M-II, 31-O-desmethyl tacrolimus → SAM + 15,31-O-Didesmethyl-tacrolimus  (endoplasmic reticulum)
   Evidence: PMID 12190331, 7536652, 17965516 Closed in the default model.

212. demethylation of tacrolimus to 15-O-desmethyl tacrolimus in hepatocytes (MAR12329)
   H+ + SAH + Tacrolimus → SAM + 15-DMT or M-III, 15-O-desmethyl tacrolimus  (endoplasmic reticulum)
   Evidence: PMID 16501005, 12190331, 7536652, 1382896 Closed in the default model.

213. 15DMTitr (MAR13008)
   15-DMT or M-III, 15-O-desmethyl tacrolimus [endoplasmic reticulum] → 15-DMT or M-III, 15-O-desmethyl tacrolimus [cytosol] Closed in the default model.

214. efflux of 15-O-desmethyl tacrolimus into intestinal lumen by ABC transporter (MAR12330)
   ATP [cytosol] + H2O [cytosol] + 15-DMT or M-III, 15-O-desmethyl tacrolimus [cytosol] → ADP [cytosol] + H+ [cytosol] + Pi [cytosol] + 15-DMT or M-III, 15-O-desmethyl tacrolimus [extracellular]
   Evidence: PMID 12190331 Closed in the default model.

215. exit of 15-O-desmethyl tacrolimus into portal blood (MAR12331)
   15-DMT or M-III, 15-O-desmethyl tacrolimus [cytosol] → 15-DMT or M-III, 15-O-desmethyl tacrolimus [extracellular]
   Evidence: PMID 12676880, 8732283, 12676880 Closed in the default model.

216. glucuronidation of 1-OH-midazolam in enterocytes (MAR12335)
   UDP-glucuronate + 1'-OH-midazolam → H+ + UDP + 1'-OH-midazolam-glucuronide  (endoplasmic reticulum)
   Genes: UGT2B4 or UGT2B7 or UGT1A4
   Evidence: PMID 17998299 Closed in the default model.

217. 1HMDGLUCitr (MAR12883)
   1'-OH-midazolam-glucuronide [endoplasmic reticulum] → 1'-OH-midazolam-glucuronide [cytosol] Closed in the default model.

218. oxidation of midazolam to 1-OH-midazolam in hepatocytes (MAR12337), EC 1.14.13.-, 1.14.14.1
   H+ + NADPH + O2 + Midazolam → H2O + NADP+ + 1'-OH-midazolam  (endoplasmic reticulum)
   Genes: CYP3A5 or CYP3A4
   Evidence: PMID 8689807, 3196361, 8185679, 18256203, 17635335 Closed in the default model.

219. 1OHMDZitr (MAR12997)
   1'-OH-midazolam [endoplasmic reticulum] → 1'-OH-midazolam [cytosol] Closed in the default model.

220. efflux of 1-OH-midazolam into portal blood (MAR12338)
   1'-OH-midazolam [cytosol] → 1'-OH-midazolam [extracellular]
   Evidence: PMID 17498391 Closed in the default model.

221. conversion of 2-hydroxy-atorvastatin-acid to its lactone form in hepatocytes (MAR12339)
   ATP + 2-hydroxy-atorvastatin-acid / ortho-hydroxy-atorvastatin acid → AMP + PPi + 2-hydroxy-atorvastatin-lactone / ortho-hydroxy-atorvastatin lactone  (cytosol)
   Evidence: PMID 11038166, 14531725, 11950779 Closed in the default model.

222. conversion of 2-hydroxy-atorvastatin-lactone to its acid form in hepatocytes (MAR12343), EC 3.1.1.2
   H2O + 2-hydroxy-atorvastatin-lactone / ortho-hydroxy-atorvastatin lactone → H+ + 2-hydroxy-atorvastatin-acid / ortho-hydroxy-atorvastatin acid  (cytosol)
   Genes: PON3
   Evidence: PMID 11038166, 14531725, 11950779 Closed in the default model.

223. efflux of 2-hydroxy-atorvastatin-acid into bile (MAR12344)
   ATP [cytosol] + H2O [cytosol] + 2-hydroxy-atorvastatin-acid / ortho-hydroxy-atorvastatin acid [cytosol] → ADP [cytosol] + H+ [cytosol] + Pi [cytosol] + 2-hydroxy-atorvastatin-acid / ortho-hydroxy-atorvastatin acid [extracellular]
   Genes: ABCC2 or ABCB1
   Evidence: PMID 17470524, 16258024 Closed in the default model.

224. uptake of 2-hydroxy-atorvastatin-acid into hepatocytes (MAR12346)
   HCO3- [cytosol] + 2-hydroxy-atorvastatin-acid / ortho-hydroxy-atorvastatin acid [extracellular] → HCO3- [extracellular] + 2-hydroxy-atorvastatin-acid / ortho-hydroxy-atorvastatin acid [cytosol]
   Genes: SLCO1B1 or SLCO2B1 Closed in the default model.

225. efflux of 2-hydroxy-atorvastatin-acid into portal blood (MAR12345)
   2-hydroxy-atorvastatin-acid / ortho-hydroxy-atorvastatin acid [cytosol] → 2-hydroxy-atorvastatin-acid / ortho-hydroxy-atorvastatin acid [extracellular]
   Evidence: PMID 14531725, 9804052, 12036392, 18720283 Closed in the default model.

226. efflux of 2-hydroxy-atorvastatin-lactone into bile (MAR12350)
   ATP [cytosol] + H2O [cytosol] + 2-hydroxy-atorvastatin-lactone / ortho-hydroxy-atorvastatin lactone [cytosol] → ADP [cytosol] + H+ [cytosol] + Pi [cytosol] + 2-hydroxy-atorvastatin-lactone / ortho-hydroxy-atorvastatin lactone [extracellular]
   Genes: ABCC2 or ABCB1
   Evidence: PMID 17470524, 16258024 Closed in the default model.

227. uptake of 2-hydroxy-atorvastatin-lactone into hepatocytes (MAR12352)
   HCO3- [cytosol] + 2-hydroxy-atorvastatin-lactone / ortho-hydroxy-atorvastatin lactone [extracellular] → HCO3- [extracellular] + 2-hydroxy-atorvastatin-lactone / ortho-hydroxy-atorvastatin lactone [cytosol]
   Genes: SLCO1B1 or SLCO2B1 Closed in the default model.

228. efflux of 2-hydroxy-atorvastatin-lactone into portal blood (MAR12351)
   2-hydroxy-atorvastatin-lactone / ortho-hydroxy-atorvastatin lactone [cytosol] → 2-hydroxy-atorvastatin-lactone / ortho-hydroxy-atorvastatin lactone [extracellular]
   Evidence: PMID 14531725, 9804052, 12036392, 18720283 Closed in the default model.

229. glucuronidation of 2-hydroxy-atorvastatin-acid in hepatocytes (MAR12340), EC 2.4.1.17
   UDP-glucuronate + 2-hydroxy-atorvastatin-acid / ortho-hydroxy-atorvastatin acid → UDP + 2-hydroxy-atorvastatin-acyl-glucuronide  (endoplasmic reticulum)
   Genes: UGT1A3 or UGT1A4
   Evidence: PMID 17470524, 16258024 Closed in the default model.

230. 2HATVACIDGLUCitr (MAR12884)
   2-hydroxy-atorvastatin-acyl-glucuronide [endoplasmic reticulum] → 2-hydroxy-atorvastatin-acyl-glucuronide [cytosol] Closed in the default model.

231. efflux of 2-hydroxy-atorvastatin-acyl-glucuronide into bile (MAR12341)
   ATP [cytosol] + H2O [cytosol] + 2-hydroxy-atorvastatin-acyl-glucuronide [cytosol] → ADP [cytosol] + H+ [cytosol] + Pi [cytosol] + 2-hydroxy-atorvastatin-acyl-glucuronide [extracellular]
   Genes: ABCC2 or ABCB1
   Evidence: PMID 17470524, 16258024 Closed in the default model.

232. oxidation of atorvastatin acid to 2-hydroxy-atorvastatin-acid in hepatocytes (MAR12342), EC 1.14.13.-, 1.14.14.1
   H+ + NADPH + O2 + atorvastatin-acid → H2O + NADP+ + 2-hydroxy-atorvastatin-acid / ortho-hydroxy-atorvastatin acid  (endoplasmic reticulum)
   Genes: CYP3A5 or CYP2C8 or CYP3A4
   Evidence: PMID 14531725, 9804052, 12036392, 15998357, 16388406, 18720283 Closed in the default model.

233. 2HATVACIDitr (MAR13026)
   2-hydroxy-atorvastatin-acid / ortho-hydroxy-atorvastatin acid [endoplasmic reticulum] → 2-hydroxy-atorvastatin-acid / ortho-hydroxy-atorvastatin acid [cytosol] Closed in the default model.

234. glucuronidation of 2-hydroxy-atorvastatin-lactone in hepatocytes (MAR12347), EC 2.4.1.17
   UDP-glucuronate + 2-hydroxy-atorvastatin-lactone / ortho-hydroxy-atorvastatin lactone → H+ + UDP + 2-hydroxy-atorvastatin-lactone-glucuronide  (endoplasmic reticulum)
   Genes: UGT1A3 or UGT1A4
   Evidence: PMID 17470524, 16258024 Closed in the default model.

235. 2HATVLACGLUCitr (MAR12885)
   2-hydroxy-atorvastatin-lactone-glucuronide [endoplasmic reticulum] → 2-hydroxy-atorvastatin-lactone-glucuronide [cytosol] Closed in the default model.

236. efflux of 2-hydroxy-atorvastatin-lactone-glucuronide into bile (MAR12348)
   ATP [cytosol] + H2O [cytosol] + 2-hydroxy-atorvastatin-lactone-glucuronide [cytosol] → ADP [cytosol] + H+ [cytosol] + Pi [cytosol] + 2-hydroxy-atorvastatin-lactone-glucuronide [extracellular]
   Genes: ABCC2 or ABCB1
   Evidence: PMID 17470524, 16258024 Closed in the default model.

237. oxidation of atorvastatin lactone to 2-hydroxy-atorvastatin-lactone in hepatocytes (MAR12349), EC 1.14.13.-, 1.14.14.1
   H+ + NADPH + O2 + atorvastatin-lactone → H2O + NADP+ + 2-hydroxy-atorvastatin-lactone / ortho-hydroxy-atorvastatin lactone  (endoplasmic reticulum)
   Genes: CYP3A5 or CYP3A4
   Evidence: PMID 14531725, 9804052, 12036392, 15998357, 16388406, 18720283 Closed in the default model.

238. demethylation of tacrolimus to 31-O-desmethyl tacrolimus in hepatocytes (MAR12357)
   H+ + SAH + Tacrolimus → SAM + 31-DMT or M-II, 31-O-desmethyl tacrolimus  (endoplasmic reticulum)
   Evidence: PMID 16501005, 12190331, 7536652, 1382896 Closed in the default model.

239. 31DMTitr (MAR13011)
   31-DMT or M-II, 31-O-desmethyl tacrolimus [endoplasmic reticulum] → 31-DMT or M-II, 31-O-desmethyl tacrolimus [cytosol] Closed in the default model.

240. efflux of 31-O-desmethyl tacrolimus into intestinal lumen by ABC transporter (MAR12358)
   ATP [cytosol] + H2O [cytosol] + 31-DMT or M-II, 31-O-desmethyl tacrolimus [cytosol] → ADP [cytosol] + H+ [cytosol] + Pi [cytosol] + 31-DMT or M-II, 31-O-desmethyl tacrolimus [extracellular]
   Evidence: PMID 12190331 Closed in the default model.

241. exit of 31-O-desmethyl tacrolimus into portal blood (MAR12359)
   31-DMT or M-II, 31-O-desmethyl tacrolimus [cytosol] → 31-DMT or M-II, 31-O-desmethyl tacrolimus [extracellular]
   Evidence: PMID 12676880, 8732283, 12676880 Closed in the default model.

242. conversion of pravastatin to 3-alpha-5-beta-dihydroxy pravastatin in entercoytes (MAR12360), EC 1.14.13.-
   H+ + 2 NADPH + 2 O2 + pravastatin → 2 H2O + 2 NADP+ + 3'-alpha,5'beta-dihydroxy-pravastatin / 3'-alpha5'beta6'beta-trihydroxy pravastatin  (endoplasmic reticulum)
   Genes: CYP3A4
   Evidence: PMID 9929499, 1680649, 9804052, 11192473 Closed in the default model.

243. 35DHPVSitr (MAR12889)
   3'-alpha,5'beta-dihydroxy-pravastatin / 3'-alpha5'beta6'beta-trihydroxy pravastatin [endoplasmic reticulum] → 3'-alpha,5'beta-dihydroxy-pravastatin / 3'-alpha5'beta6'beta-trihydroxy pravastatin [cytosol] Closed in the default model.

244. 3-alpha-5-beta-dihydroxy pravastatin exit into portal blood (MAR12361)
   3'-alpha,5'beta-dihydroxy-pravastatin / 3'-alpha5'beta6'beta-trihydroxy pravastatin [cytosol] → 3'-alpha,5'beta-dihydroxy-pravastatin / 3'-alpha5'beta6'beta-trihydroxy pravastatin [extracellular]
   Evidence: PMID 11192473 Closed in the default model.

245. uptake of 3-alpha-5-beta-dihydroxy pravastatin by hepatocytes (MAR12362)
   HCO3- [cytosol] + 3'-alpha,5'beta-dihydroxy-pravastatin / 3'-alpha5'beta6'beta-trihydroxy pravastatin [extracellular] → HCO3- [extracellular] + 3'-alpha,5'beta-dihydroxy-pravastatin / 3'-alpha5'beta6'beta-trihydroxy pravastatin [cytosol]
   Genes: SLCO1B1 or SLCO2B1
   Evidence: PMID 17177112 Closed in the default model.

246. formation of 3,5-dihydrodoil simvastatin (MAR12363), EC 1.14.13.-, 1.14.14.1
   H+ + NADPH + O2 + simvastatin lactone form → NADP+ + 3',5'-dihydrodiol-simvastatin-lactone form  (endoplasmic reticulum)
   Genes: CYP2D6 or CYP3A5 or CYP2C8 or CYP3A4
   Evidence: PMID 9321523 Closed in the default model.

247. 35DSMVitr (MAR12890)
   3',5'-dihydrodiol-simvastatin-lactone form [endoplasmic reticulum] → 3',5'-dihydrodiol-simvastatin-lactone form [cytosol] Closed in the default model.

248. efflux of 3,5-dihydrodiol-simvastatin-lactone form into bile (MAR12364)
   ATP [cytosol] + H2O [cytosol] + 3',5'-dihydrodiol-simvastatin-lactone form [cytosol] → ADP [cytosol] + H+ [cytosol] + Pi [cytosol] + 3',5'-dihydrodiol-simvastatin-lactone form [extracellular] Closed in the default model.

249. conversion of 3-hydroxy-lovastatin lactone to acid form (MAR12369), EC 3.1.1.2
   H2O + 3''-hydroxy-lovastatin lactone form → H+ + 3''-hydroxy-lovastatin acid form  (cytosol)
   Genes: PON3
   Evidence: PMID 1929403 Closed in the default model.

250. release of 3-hydroxy-lovastatin acid form into bile (MAR12370)
   ATP [cytosol] + H2O [cytosol] + 3''-hydroxy-lovastatin acid form [cytosol] → ADP [cytosol] + H+ [cytosol] + Pi [cytosol] + 3''-hydroxy-lovastatin acid form [extracellular]
   Evidence: PMID 1929403 Closed in the default model.

251. oxidation of pravastatin to 3-hydroxy pravastatin in hepatocytes (MAR12375), EC 1.14.13.-, 1.14.13.30
   H+ + NADPH + O2 + pravastatin → H2O + NADP+ + 3'-S-hydroxy-pravastatin  (endoplasmic reticulum)
   Genes: CYP3A4 or CYP4F2 or CYP4F3
   Evidence: PMID 9929499, 1680649, 9804052, 11192473 Closed in the default model.

252. 3HPVSitr (MAR12894)
   3'-S-hydroxy-pravastatin [endoplasmic reticulum] → 3'-S-hydroxy-pravastatin [cytosol] Closed in the default model.

253. efflux of 3-S-hydroxy-pravastatin into bile (MAR12376)
   ATP [cytosol] + H2O [cytosol] + 3'-S-hydroxy-pravastatin [cytosol] → ADP [cytosol] + H+ [cytosol] + Pi [cytosol] + 3'-S-hydroxy-pravastatin [extracellular]
   Genes: ABCC2 or ABCB11 or ABCG2
   Evidence: PMID 16714062, 17177112 Closed in the default model.

254. uptake of 3-hydroxy pravastatin by hepatocytes (MAR12378)
   HCO3- [cytosol] + 3'-S-hydroxy-pravastatin [extracellular] → HCO3- [extracellular] + 3'-S-hydroxy-pravastatin [cytosol]
   Genes: SLCO1B1 or SLCO2B1
   Evidence: PMID 17177112 Closed in the default model.

255. 3-hydroxy pravastatin exit into portal blood (MAR12377)
   3'-S-hydroxy-pravastatin [cytosol] → 3'-S-hydroxy-pravastatin [extracellular]
   Evidence: PMID 11192473 Closed in the default model.

256. 3HPVSCOAhc (MAR12991)
   ATP + CoA + 3'-S-hydroxy-pravastatin → AMP + PPi + 3'-S-hydroxy-pravastatin-CoA  (cytosol) Closed in the default model.

257. conversion of 3-hydroxy simvastatin lactone to acid form (MAR12379), EC 3.1.1.2
   H2O + 3'-hydroxy-simvastatin-lactone form → H+ + 3'-hydroxy-simvastatin-acid form  (cytosol)
   Genes: PON3
   Evidence: PMID 1976071, 9321523 Closed in the default model.

258. efflux of 3-hydroxy-simvastatin-acid form into bile (MAR12380)
   ATP [cytosol] + H2O [cytosol] + 3'-hydroxy-simvastatin-acid form [cytosol] → ADP [cytosol] + H+ [cytosol] + Pi [cytosol] + 3'-hydroxy-simvastatin-acid form [extracellular] Closed in the default model.

259. acid catalyzed rearrangement of 6-beta-hydroxy-simvastatin to 3-hydroxy simvastatin (MAR12381), EC 1.14.13.-, 1.14.14.1
   6'-beta-hydroxy simvastatin lactone → 3'-hydroxy-simvastatin-lactone form  (endoplasmic reticulum)
   Genes: CYP2D6 or CYP3A5 or CYP2C8 or CYP3A4
   Evidence: PMID 9321523, 9804052, 1976071, 1971563, 15998357, 9217719, 16388406 Closed in the default model.

260. 3HSMVitr (MAR12899)
   3'-hydroxy-simvastatin-lactone form [endoplasmic reticulum] → 3'-hydroxy-simvastatin-lactone form [cytosol] Closed in the default model.

261. isomerization of pravastatin to 3-alpha-iso-pravastatin in hepatocytes (MAR12382)
   pravastatin → 3-alpha-iso-pravastatin  (cytosol)
   Evidence: PMID 9929499, 1680649, 11192473, 9804052 Closed in the default model.

262. oxidation of acetaminophen to 3-OH-acetaminophen in hepatocytes (MAR12387), EC 1.14.13.-
   H+ + NADPH + O2 + acetaminophen/paracetamol → H2O + NADP+ + 3-hydroxy-acetaminophen  (endoplasmic reticulum)
   Genes: CYP2E1 or CYP2A6
   Evidence: PMID 11095574 Closed in the default model.

263. excretion of 4-beta-OH-gliclazide into bile (MAR12389)
   ATP [cytosol] + H2O [cytosol] + 4-beta-OH-gliclazide [cytosol] → ADP [cytosol] + H+ [cytosol] + Pi [cytosol] + 4-beta-OH-gliclazide [extracellular]
   Evidence: PMID 1794262 Closed in the default model.

264. oxidation of gliclazide to 4-beta-OH-gliclazide in hepatocytes (MAR12390)
   H+ + NADPH + O2 + Gliclazide → H2O + NADP+ + 4-beta-OH-gliclazide  (endoplasmic reticulum)
   Evidence: PMID 18204476, 1794262, 17517049, 8825191, 3984386 Closed in the default model.

265. 4BHGLZitr (MAR12903)
   4-beta-OH-gliclazide [endoplasmic reticulum] → 4-beta-OH-gliclazide [cytosol] Closed in the default model.

266. excretion of 4-beta-OH-gliclazide into hepatic vein (MAR12391)
   4-beta-OH-gliclazide [cytosol] → 4-beta-OH-gliclazide [extracellular]
   Evidence: PMID 8825191 Closed in the default model.

267. oxidation of atorvastatin acid to 4-hydroxy-atorvastatin-acid in hepatocytes (MAR12392), EC 1.14.13.-, 1.14.14.1
   H+ + NADPH + O2 + atorvastatin-acid → H2O + NADP+ + 4-hydroxy-atorvastatin-acid / para-hydroxy-atorvastatin acid  (endoplasmic reticulum)
   Genes: CYP3A5 or CYP2C8 or CYP3A4
   Evidence: PMID 14531725, 9804052, 12036392, 15998357, 16388406, 18720283 Closed in the default model.

268. 4HATVACIDitr (MAR12904)
   4-hydroxy-atorvastatin-acid / para-hydroxy-atorvastatin acid [endoplasmic reticulum] → 4-hydroxy-atorvastatin-acid / para-hydroxy-atorvastatin acid [cytosol] Closed in the default model.

269. efflux of 4-hydroxy-atorvastatin-acid into bile (MAR12394)
   ATP [cytosol] + H2O [cytosol] + 4-hydroxy-atorvastatin-acid / para-hydroxy-atorvastatin acid [cytosol] → ADP [cytosol] + H+ [cytosol] + Pi [cytosol] + 4-hydroxy-atorvastatin-acid / para-hydroxy-atorvastatin acid [extracellular]
   Genes: ABCC2 or ABCB1
   Evidence: PMID 17470524, 16258024 Closed in the default model.

270. uptake of 4-hydroxy-atorvastatin-acid into hepatocytes (MAR12396)
   HCO3- [cytosol] + 4-hydroxy-atorvastatin-acid / para-hydroxy-atorvastatin acid [extracellular] → HCO3- [extracellular] + 4-hydroxy-atorvastatin-acid / para-hydroxy-atorvastatin acid [cytosol]
   Genes: SLCO1B1 or SLCO2B1 Closed in the default model.

271. efflux of 4-hydroxy-atorvastatin-acid into portal blood (MAR12395)
   4-hydroxy-atorvastatin-acid / para-hydroxy-atorvastatin acid [cytosol] → 4-hydroxy-atorvastatin-acid / para-hydroxy-atorvastatin acid [extracellular]
   Evidence: PMID 14531725, 9804052, 12036392, 18720283 Closed in the default model.

272. conversion of 4-hydroxy-atorvastatin-lactone to its acid form in hepatocytes (MAR12398)
   ATP + 4-hydroxy-atorvastatin-acid / para-hydroxy-atorvastatin acid → AMP + PPi + 4-hydroxy-atorvastatin-lactone / para-hydroxy-atorvastatin lactone  (cytosol)
   Evidence: PMID 11038166, 14531725, 11950779 Closed in the default model.

273. conversion of 4-hydroxy-atorvastatin-lactone to its acid form in hepatocytes (MAR12393), EC 3.1.1.2
   H2O + 4-hydroxy-atorvastatin-lactone / para-hydroxy-atorvastatin lactone → H+ + 4-hydroxy-atorvastatin-acid / para-hydroxy-atorvastatin acid  (cytosol)
   Genes: PON3
   Evidence: PMID 11038166, 14531725, 11950779 Closed in the default model.

274. efflux of 4-hydroxy-atorvastatin-lactone into bile (MAR12399)
   ATP [cytosol] + H2O [cytosol] + 4-hydroxy-atorvastatin-lactone / para-hydroxy-atorvastatin lactone [cytosol] → ADP [cytosol] + H+ [cytosol] + Pi [cytosol] + 4-hydroxy-atorvastatin-lactone / para-hydroxy-atorvastatin lactone [extracellular]
   Genes: ABCC2 or ABCB1
   Evidence: PMID 17470524, 16258024 Closed in the default model.

275. uptake of 4-hydroxy-atorvastatin-lactone into hepatocytes (MAR12401)
   HCO3- [cytosol] + 4-hydroxy-atorvastatin-lactone / para-hydroxy-atorvastatin lactone [extracellular] → HCO3- [extracellular] + 4-hydroxy-atorvastatin-lactone / para-hydroxy-atorvastatin lactone [cytosol]
   Genes: SLCO1B1 or SLCO2B1 Closed in the default model.

276. efflux of 4-hydroxy-atorvastatin-lactone into portal blood (MAR12400)
   4-hydroxy-atorvastatin-lactone / para-hydroxy-atorvastatin lactone [cytosol] → 4-hydroxy-atorvastatin-lactone / para-hydroxy-atorvastatin lactone [extracellular]
   Evidence: PMID 14531725, 9804052, 12036392, 18720283 Closed in the default model.

277. oxidation of atorvastatin lactone to 4-hydroxy-atorvastatin-lactone in hepatocytes (MAR12397), EC 1.14.13.-, 1.14.14.1
   H+ + NADPH + O2 + atorvastatin-lactone → H2O + NADP+ + 4-hydroxy-atorvastatin-lactone / para-hydroxy-atorvastatin lactone  (endoplasmic reticulum)
   Genes: CYP3A5 or CYP3A4
   Evidence: PMID 14531725, 9804052, 12036392, 15998357, 16388406, 18720283 Closed in the default model.

278. 4HATVLACitr (MAR12905)
   4-hydroxy-atorvastatin-lactone / para-hydroxy-atorvastatin lactone [endoplasmic reticulum] → 4-hydroxy-atorvastatin-lactone / para-hydroxy-atorvastatin lactone [cytosol] Closed in the default model.

279. efflux of 4-OH-midazolam-glucuronide into hepatic vein (MAR12402)
   4-OH-midazolam-glucuronide [cytosol] → 4-OH-midazolam-glucuronide [extracellular]
   Evidence: PMID 18256203, 7199324 Closed in the default model.

280. glucuronidation of 4-OH-midazolam in enterocytes (MAR12403)
   UDP-glucuronate + 4-OH-midazolam → H+ + UDP + 4-OH-midazolam-glucuronide  (endoplasmic reticulum)
   Genes: UGT2B4 or UGT2B7 or UGT1A4
   Evidence: PMID 8689807, 3196361, 8185679, 18256203, 17998299 Closed in the default model.